One subsystem of P3_H5 (Mvgnu/glyclact), a genome-scale metabolic model of an organism or community that the file does not name: 386 reactions and 315 genes (part 2 of 3).
The model file names no subsystems; reactions are grouped by the subsystem or pathway that their identifiers have in BiGG, VMH, KEGG or MetaCyc, so a group may be only a fragment of its pathway.

142. D-Glucosamine 6-phosphate transport via phosphate antiport (periplasm)
   D-Glucosamine 6-phosphate [periplasm] + 2 Phosphate [cytosol] => D-Glucosamine 6-phosphate [cytosol] + 2 Phosphate [periplasm]
   Genes: GLKHGKOO_02955

143. D-gluconate transport via proton symport, reversible (periplasm)
   D-Gluconate [periplasm] + H+ [periplasm] => D-Gluconate [cytosol] + H+ [cytosol]
   Genes: GLKHGKOO_02967 or GLKHGKOO_03142 or GLKHGKOO_03157

144. D-glucarate transport via proton symport, reversible (periplasm)
   D-Glucarate [periplasm] + H+ [periplasm] => D-Glucarate [cytosol] + H+ [cytosol]
   Genes: GLKHGKOO_00155 or GLKHGKOO_00502 or GLKHGKOO_02202

145. D-glucuronate transport via proton symport, reversible (periplasm)
   D-Glucuronate [periplasm] + H+ [periplasm] => D-Glucuronate [cytosol] + H+ [cytosol]
   Genes: GLKHGKOO_00178 or GLKHGKOO_01002 or GLKHGKOO_01025 or GLKHGKOO_04075

146. D-glucose transport via ABC system (periplasm), EC 3.6.3.17
   ATP [cytosol] + D-Glucose [periplasm] + H2O [cytosol] => ADP [cytosol] + D-Glucose [cytosol] + H+ [cytosol] + Phosphate [cytosol]
   Genes: GLKHGKOO_00444 or (GLKHGKOO_01284 and GLKHGKOO_01286) or (GLKHGKOO_01285 and GLKHGKOO_01286) or (GLKHGKOO_01284 and GLKHGKOO_01285 and GLKHGKOO_01286)

147. D-glucose transport in via proton symport (periplasm)
   D-Glucose [periplasm] + H+ [periplasm] => D-Glucose [cytosol] + H+ [cytosol]
   Genes: GLKHGKOO_00383

148. L-glutamine transport via ABC system (periplasm), EC 3.6.3.21
   ATP [cytosol] + L-Glutamine [periplasm] + H2O [cytosol] => ADP [cytosol] + L-Glutamine [cytosol] + H+ [cytosol] + Phosphate [cytosol]
   Genes: GLKHGKOO_00608 or (GLKHGKOO_01060 and GLKHGKOO_01061 and GLKHGKOO_01062)

149. 4-aminobutyrate/glutamate antiport (periplasm)
   4-Aminobutanoate [cytosol] + L-Glutamate [periplasm] <=> 4-Aminobutanoate [periplasm] + L-Glutamate [cytosol]

150. L-glutamate transport via ABC system (periplasm), EC 3.6.3.21
   ATP [cytosol] + L-Glutamate [periplasm] + H2O [cytosol] => ADP [cytosol] + L-Glutamate [cytosol] + H+ [cytosol] + Phosphate [cytosol]
   Genes: GLKHGKOO_00609 or (GLKHGKOO_02425 and GLKHGKOO_02426 and GLKHGKOO_02427) or (GLKHGKOO_02426 and GLKHGKOO_02427 and GLKHGKOO_02429) or (GLKHGKOO_00003 and GLKHGKOO_00004 and GLKHGKOO_00005 and GLKHGKOO_00006) or (GLKHGKOO_02425 and GLKHGKOO_02426 and GLKHGKOO_02427 and GLKHGKOO_02429)

151. L-glutamate transport via proton symport, reversible (periplasm)
   L-Glutamate [periplasm] + H+ [periplasm] => L-Glutamate [cytosol] + H+ [cytosol]
   Genes: GLKHGKOO_04037

152. Glyceraldehyde facilitated diffusion (periplasm)
   D-Glyceraldehyde [periplasm] <=> D-Glyceraldehyde [cytosol]
   Genes: GLKHGKOO_03591

153. Sn-Glycerol 2-phosphate transport via ABC system (periplasm)
   ATP [cytosol] + Glycerol 2-phosphate [periplasm] + H2O [cytosol] => ADP [cytosol] + Glycerol 2-phosphate [cytosol] + H+ [cytosol] + Phosphate [cytosol]
   Genes: GLKHGKOO_03129 and GLKHGKOO_03130 and GLKHGKOO_03131 and GLKHGKOO_03132

154. Sn-Glycerol 3-phosphate transport via ABC system (periplasm), EC 3.6.3.20
   ATP [cytosol] + Glycerol 3-phosphate [periplasm] + H2O [cytosol] => ADP [cytosol] + Glycerol 3-phosphate [cytosol] + H+ [cytosol] + Phosphate [cytosol]
   Genes: (GLKHGKOO_00444 and GLKHGKOO_01977) or (GLKHGKOO_03129 and GLKHGKOO_03130 and GLKHGKOO_03131 and GLKHGKOO_03132)

155. Glycerol-3-phosphate : phosphate antiporter (periplasm)
   Glycerol 3-phosphate [periplasm] + Phosphate [cytosol] => Glycerol 3-phosphate [cytosol] + Phosphate [periplasm]
   Genes: GLKHGKOO_01226

156. D-glycerate transport via proton symport, reversible (periplasm)
   (R)-Glycerate [periplasm] + H+ [periplasm] => (R)-Glycerate [cytosol] + H+ [cytosol]
   Genes: GLKHGKOO_00155 or GLKHGKOO_00502 or GLKHGKOO_02202

157. Glycolate transport via proton symport, reversible (periplasm)
   Glycolate [periplasm] + H+ [periplasm] => Glycolate [cytosol] + H+ [cytosol]
   Genes: GLKHGKOO_02870

158. Glycolate transport via sodium symport (periplasm)
   Glycolate [periplasm] + Sodium [periplasm] => Glycolate [cytosol] + Sodium [cytosol]
   Genes: GLKHGKOO_04040

159. Glycerol transport via channel (periplasm)
   Glycerol [cytosol] <=> Glycerol [periplasm]
   Genes: GLKHGKOO_03591 (can also be spontaneous)

160. Guanine transport in via proton symport (periplasm)
   Guanine [periplasm] + H+ [periplasm] => Guanine [cytosol] + H+ [cytosol]
   Genes: GLKHGKOO_02916

161. Guanine transport via diffusion (periplasm)
   Guanine [periplasm] <=> Guanine [cytosol]
   Genes: GLKHGKOO_04045

162. L-gulonate transport
   L-gulonate [periplasm] + H+ [periplasm] => L-gulonate [cytosol] + H+ [cytosol]

163. H2O transport via diffusion (periplasm)
   H2O [periplasm] <=> H2O [cytosol]
   Genes: GLKHGKOO_00968 (can also be spontaneous)

164. H2s transport (periplasm)
   Hydrogen sulfide [cytosol] => Hydrogen sulfide [periplasm]
   Genes: none (spontaneous)

165. 3-hydroxycinnamic acid transport via proton symport, reversible (periplasm)
   3-hydroxycinnamic acid [periplasm] + H+ [periplasm] => 3-hydroxycinnamic acid [cytosol] + H+ [cytosol]

166. L-histidine transport via ABC system (periplasm), EC 3.6.3.21
   ATP [cytosol] + H2O [cytosol] + L-Histidine [periplasm] => ADP [cytosol] + H+ [cytosol] + L-Histidine [cytosol] + Phosphate [cytosol]
   Genes: (GLKHGKOO_01773 and GLKHGKOO_01907) or (GLKHGKOO_00003 and GLKHGKOO_00004 and GLKHGKOO_00005 and GLKHGKOO_00006) or (GLKHGKOO_01171 and GLKHGKOO_01172 and GLKHGKOO_01173 and GLKHGKOO_01174)

167. L-histidine reversible transport via proton symport (periplasm)
   H+ [periplasm] + L-Histidine [periplasm] => H+ [cytosol] + L-Histidine [cytosol]
   Genes: GLKHGKOO_02520 or GLKHGKOO_03106

168. L-homoserineserine efflux via proton symport
   H+ [periplasm] + L-Homoserine [cytosol] => H+ [cytosol] + L-Homoserine [periplasm]
   Genes: GLKHGKOO_01057 or GLKHGKOO_03355 or GLKHGKOO_03896

169. 3-(3-hydroxyphenyl)propionate transport via proton symport, reversible (periplasm)
   3-(3-hydroxy-phenyl)propionate [periplasm] + H+ [periplasm] => 3-(3-hydroxy-phenyl)propionate [cytosol] + H+ [cytosol]

170. Hypoxanthine transport (periplasm)
   Hypoxanthine [periplasm] <=> Hypoxanthine [cytosol]
   Genes: GLKHGKOO_04045

171. Isocitrate transport periplasm
   Isocitrate [periplasm] => Isocitrate [cytosol]

172. L-idonate transport via proton symport, reversible (periplasm), EC 3.6.3
   H+ [periplasm] + L-Idonate [periplasm] => H+ [cytosol] + L-Idonate [cytosol]

173. Indole transport via proton symport, irreversible (periplasm)
   H+ [periplasm] + Indole [periplasm] => H+ [cytosol] + Indole [cytosol]
   Genes: GLKHGKOO_02235 or GLKHGKOO_02942 or (GLKHGKOO_00008 and GLKHGKOO_00009) or (GLKHGKOO_00009 and GLKHGKOO_00260) or (GLKHGKOO_00008 and GLKHGKOO_00009 and GLKHGKOO_00260)

174. Indole transport via proton symport, reversible (periplasm)
   H+ [periplasm] + Indole [periplasm] => H+ [cytosol] + Indole [cytosol]
   Genes: GLKHGKOO_00126

175. Isethionate transport via ABC system (periplasm)
   ATP [cytosol] + H2O [cytosol] + Isethionic acid [periplasm] => ADP [cytosol] + H+ [cytosol] + Isethionic acid [cytosol] + Phosphate [cytosol]
   Genes: GLKHGKOO_00911 or GLKHGKOO_01858 or GLKHGKOO_02824 or (GLKHGKOO_00911 and GLKHGKOO_00913) or (GLKHGKOO_00911 and GLKHGKOO_00914) or (GLKHGKOO_00911 and GLKHGKOO_00913 and GLKHGKOO_00914) or (GLKHGKOO_02113 and GLKHGKOO_02114 and GLKHGKOO_02115)

176. L-alanyl-D-glutamate transport in via proton symport (periplasm)
   L-alanine-D-glutamate [periplasm] + H+ [periplasm] => L-alanine-D-glutamate [cytosol] + H+ [cytosol]
   Genes: GLKHGKOO_01602

177. L-alanyl-L-glutamate transport in via proton symport (periplasm)
   L-alanine-L-glutamate [periplasm] + H+ [periplasm] => L-alanine-L-glutamate [cytosol] + H+ [cytosol]
   Genes: GLKHGKOO_01602

178. L-cysteate transport via ABC system (periplasm)
   L-Cysteate [periplasm] + ATP [cytosol] + H2O [cytosol] => L-Cysteate [cytosol] + ADP [cytosol] + H+ [cytosol] + Phosphate [cytosol]

179. Lipoate transport via proton symport (periplasm)
   H+ [periplasm] + Lipoate [periplasm] => H+ [cytosol] + Lipoate [cytosol]

180. L-Lyxose transport via proton symport (periplasm)
   H+ [periplasm] + L-Lyxose [periplasm] => H+ [cytosol] + L-Lyxose [cytosol]
   Genes: GLKHGKOO_03609

181. L-lactate reversible transport via proton symport (periplasm)
   H+ [periplasm] + L-Lactate [periplasm] => H+ [cytosol] + L-Lactate [cytosol]
   Genes: GLKHGKOO_02870

182. D-Malate transport via proton symport (2 H) (periplasm)
   2 H+ [periplasm] + D-Malate [periplasm] => 2 H+ [cytosol] + D-Malate [cytosol]
   Genes: GLKHGKOO_03054

183. Maltohexaose transport via ABC system (periplasm)
   ATP [cytosol] + H2O [cytosol] + Maltohexaose [periplasm] => ADP [cytosol] + H+ [cytosol] + Maltohexaose [cytosol] + Phosphate [cytosol]
   Genes: (GLKHGKOO_00444 and GLKHGKOO_03820 and GLKHGKOO_03822) or (GLKHGKOO_03819 and GLKHGKOO_03820 and GLKHGKOO_03821 and GLKHGKOO_03822)

184. Maltopentaose transport via ABC system (periplasm)
   ATP [cytosol] + H2O [cytosol] + Maltopentaose [periplasm] => ADP [cytosol] + H+ [cytosol] + Maltopentaose [cytosol] + Phosphate [cytosol]
   Genes: (GLKHGKOO_00444 and GLKHGKOO_03820 and GLKHGKOO_03822) or (GLKHGKOO_03819 and GLKHGKOO_03820 and GLKHGKOO_03821 and GLKHGKOO_03822)

185. Maltotriose transport via ABC system (periplasm), EC 3.6.3
   ATP [cytosol] + H2O [cytosol] + Maltotriose [periplasm] => ADP [cytosol] + H+ [cytosol] + Maltotriose [cytosol] + Phosphate [cytosol]
   Genes: (GLKHGKOO_00444 and GLKHGKOO_03820 and GLKHGKOO_03822) or (GLKHGKOO_03819 and GLKHGKOO_03820 and GLKHGKOO_03821 and GLKHGKOO_03822)

186. Maltotetraose transport via ABC system (periplasm), EC 3.6.3
   ATP [cytosol] + H2O [cytosol] + Maltotetraose [periplasm] => ADP [cytosol] + H+ [cytosol] + Maltotetraose [cytosol] + Phosphate [cytosol]
   Genes: (GLKHGKOO_00444 and GLKHGKOO_03820 and GLKHGKOO_03822) or (GLKHGKOO_03819 and GLKHGKOO_03820 and GLKHGKOO_03821 and GLKHGKOO_03822)

187. Maltose transport via ABC system (periplasm), EC 3.6.3.19
   ATP [cytosol] + H2O [cytosol] + Maltose [periplasm] => ADP [cytosol] + H+ [cytosol] + Maltose [cytosol] + Phosphate [cytosol]
   Genes: (GLKHGKOO_00444 and GLKHGKOO_03820 and GLKHGKOO_03822) or (GLKHGKOO_03819 and GLKHGKOO_03820 and GLKHGKOO_03821 and GLKHGKOO_03822)

188. Malate transport via proton symport (2 H) (periplasm)
   2 H+ [periplasm] + L-Malate [periplasm] => 2 H+ [cytosol] + L-Malate [cytosol]
   Genes: GLKHGKOO_03054

189. Malate transport via proton symport (3 H) (periplasm)
   3 H+ [periplasm] + L-Malate [periplasm] => 3 H+ [cytosol] + L-Malate [cytosol]
   Genes: GLKHGKOO_01514 or GLKHGKOO_04170

190. Mannose-6-phosphate transport via phosphate antiport (periplasm)
   D-Mannose 6-phosphate [periplasm] + 2 Phosphate [cytosol] => D-Mannose 6-phosphate [cytosol] + 2 Phosphate [periplasm]
   Genes: GLKHGKOO_02955

191. Methanol reversible transport via diffusion (periplasm)
   Methanol [periplasm] <=> Methanol [cytosol]
   Genes: none (spontaneous)

192. D-methionine transport via ABC system (periplasm)
   ATP [cytosol] + H2O [cytosol] + D-Methionine [periplasm] => ADP [cytosol] + H+ [cytosol] + D-Methionine [cytosol] + Phosphate [cytosol]
   Genes: GLKHGKOO_02270 or (GLKHGKOO_02271 and GLKHGKOO_03116) or (GLKHGKOO_02439 and GLKHGKOO_02441) or (GLKHGKOO_02269 and GLKHGKOO_02270 and GLKHGKOO_02271) or (GLKHGKOO_02439 and GLKHGKOO_02440 and GLKHGKOO_02441)

193. 1-O-methyl-Beta-D-glucuronate transport via proton symport (periplasm)
   H+ [periplasm] + 1-O-methyl-Beta-D-glucuronate [periplasm] => H+ [cytosol] + 1-O-methyl-Beta-D-glucuronate [cytosol]
   Genes: GLKHGKOO_01548

194. L-methionine S-oxide transport via ABC system (periplasm)
   ATP [cytosol] + H2O [cytosol] + L-Methionine Sulfoxide [periplasm] => ADP [cytosol] + H+ [cytosol] + L-Methionine Sulfoxide [cytosol] + Phosphate [cytosol]

195. L-methionine R-oxide transport via ABC system (periplasm)
   ATP [cytosol] + H2O [cytosol] + L-methionine-R-sulfoxide [periplasm] => ADP [cytosol] + H+ [cytosol] + L-methionine-R-sulfoxide [cytosol] + Phosphate [cytosol]

196. Magnesium transport in via proton symport (periplasm)
   H+ [periplasm] + Magnesium [periplasm] => H+ [cytosol] + Magnesium [cytosol]
   Genes: GLKHGKOO_01955

197. S-methylmethionine permease (periplasm)
   H+ [periplasm] + S-Methyl-L-methionine [periplasm] => H+ [cytosol] + S-Methyl-L-methionine [cytosol]
   Genes: GLKHGKOO_02094

198. Methanesulfonate transport via ABC system (periplasm)
   ATP [cytosol] + H2O [cytosol] + Methanesulfonate [periplasm] => ADP [cytosol] + H+ [cytosol] + Methanesulfonate [cytosol] + Phosphate [cytosol]
   Genes: GLKHGKOO_00911 or GLKHGKOO_01858 or GLKHGKOO_02824 or (GLKHGKOO_00911 and GLKHGKOO_00913) or (GLKHGKOO_00911 and GLKHGKOO_00914) or (GLKHGKOO_00911 and GLKHGKOO_00913 and GLKHGKOO_00914)

199. Passive diffusion
   M-Xylene [periplasm] <=> M-Xylene [cytosol]

200. Nitrogen exchange, diffusion (periplasm)
   Nitrogen [periplasm] <=> Nitrogen [cytosol]

201. Nicotinic acid uptake (periplasm)
   Nicotinate [periplasm] => Nicotinate [cytosol]

202. Ammonia transport out via proton antiport
   H+ [periplasm] + Ammonium [cytosol] => H+ [cytosol] + Ammonium [periplasm]
   Genes: GLKHGKOO_03296

203. Nickel transport out via antiport (periplasm)
   H+ [periplasm] + Potassium [periplasm] + Nickel [cytosol] => H+ [cytosol] + Potassium [cytosol] + Nickel [periplasm]
   Genes: GLKHGKOO_01434

204. NMN permease (periplasm)
   NMN [periplasm] => NMN [cytosol]
   Genes: GLKHGKOO_01118

205. Nitrate transport in via proton symport (periplasm)
   H+ [periplasm] + Nitrate [periplasm] => H+ [cytosol] + Nitrate [cytosol]
   Genes: GLKHGKOO_02251

206. Oxaloacetate transport via proton symport 2 H  periplasm
   2 H+ [periplasm] + Oxaloacetate [periplasm] => 2 H+ [cytosol] + Oxaloacetate [cytosol]
   Genes: GLKHGKOO_03054

207. Orotate transport via proton symport (2 H) (periplasm)
   2 H+ [periplasm] + Orotate [periplasm] => 2 H+ [cytosol] + Orotate [cytosol]
   Genes: GLKHGKOO_03054

208. Phosphatidate transport via ABC system (n-C12:0, periplasm)
   ATP [cytosol] + H2O [cytosol] + 1,2-didodecanoyl-sn-glycerol 3-phosphate [cytosol] => ADP [cytosol] + H+ [cytosol] + 1,2-didodecanoyl-sn-glycerol 3-phosphate [periplasm] + Phosphate [cytosol]
   Genes: GLKHGKOO_00933 or GLKHGKOO_02207

209. Phosphatidate transport via ABC system (n-C14:0, periplasm)
   ATP [cytosol] + H2O [cytosol] + 1,2-ditetradecanoyl-sn-glycerol 3-phosphate [cytosol] => ADP [cytosol] + H+ [cytosol] + 1,2-ditetradecanoyl-sn-glycerol 3-phosphate [periplasm] + Phosphate [cytosol]
   Genes: GLKHGKOO_00933 or GLKHGKOO_02207

210. Phosphatidate transport via ABC system (n-C14:1, periplasm)
   ATP [cytosol] + H2O [cytosol] + 1,2-ditetradec-7-enoyl-sn-glycerol 3-phosphate [cytosol] => ADP [cytosol] + H+ [cytosol] + 1,2-ditetradec-7-enoyl-sn-glycerol 3-phosphate [periplasm] + Phosphate [cytosol]
   Genes: GLKHGKOO_00933 or GLKHGKOO_02207

211. Phosphatidate transport via ABC system (n-C16:0, periplasm)
   ATP [cytosol] + H2O [cytosol] + 1,2-dihexadecanoyl-sn-glycerol 3-phosphate [cytosol] => ADP [cytosol] + H+ [cytosol] + 1,2-dihexadecanoyl-sn-glycerol 3-phosphate [periplasm] + Phosphate [cytosol]
   Genes: GLKHGKOO_00933 or GLKHGKOO_02207

212. Phosphatidate transport via ABC system (n-C16:1, periplasm)
   ATP [cytosol] + H2O [cytosol] + 1,2-dihexadec-9-enoyl-sn-glycerol 3-phosphate [cytosol] => ADP [cytosol] + H+ [cytosol] + 1,2-dihexadec-9-enoyl-sn-glycerol 3-phosphate [periplasm] + Phosphate [cytosol]
   Genes: GLKHGKOO_00933 or GLKHGKOO_02207

213. Phosphatidate transport via ABC system (n-C18:0, periplasm)
   ATP [cytosol] + H2O [cytosol] + 1,2-dioctadecanoyl-sn-glycerol 3-phosphate [cytosol] => ADP [cytosol] + H+ [cytosol] + 1,2-dioctadecanoyl-sn-glycerol 3-phosphate [periplasm] + Phosphate [cytosol]
   Genes: GLKHGKOO_00933 or GLKHGKOO_02207

214. Phosphatidate transport via ABC system (n-C18:1, periplasm)
   ATP [cytosol] + H2O [cytosol] + 1,2-dioctadec-11-enoyl-sn-glycerol 3-phosphate [cytosol] => ADP [cytosol] + H+ [cytosol] + 1,2-dioctadec-11-enoyl-sn-glycerol 3-phosphate [periplasm] + Phosphate [cytosol]
   Genes: GLKHGKOO_00933 or GLKHGKOO_02207

215. Phosphatidylethanolamine transport via ABC system (n-C12:0, periplasm)
   ATP [cytosol] + H2O [cytosol] + Phosphatidylethanolamine (didodecanoyl, n-C12:0) [cytosol] => ADP [cytosol] + H+ [cytosol] + Phosphatidylethanolamine (didodecanoyl, n-C12:0) [periplasm] + Phosphate [cytosol]
   Genes: GLKHGKOO_00933 or GLKHGKOO_02207

216. Phosphatidylethanolamine transport via ABC system (n-C14:0, periplasm)
   ATP [cytosol] + H2O [cytosol] + Phosphatidylethanolamine (ditetradecanoyl, n-C14:0) [cytosol] => ADP [cytosol] + H+ [cytosol] + Phosphatidylethanolamine (ditetradecanoyl, n-C14:0) [periplasm] + Phosphate [cytosol]
   Genes: GLKHGKOO_00933 or GLKHGKOO_02207

217. Phosphatidylethanolamine transport via ABC system (n-C14:1, periplasm)
   ATP [cytosol] + H2O [cytosol] + Phosphatidylethanolamine (ditetradec-7-enoyl, n-C14:1) [cytosol] => ADP [cytosol] + H+ [cytosol] + Phosphatidylethanolamine (ditetradec-7-enoyl, n-C14:1) [periplasm] + Phosphate [cytosol]
   Genes: GLKHGKOO_00933 or GLKHGKOO_02207

218. Phosphatidylethanolamine transport via ABC system (n-C16:0, periplasm)
   ATP [cytosol] + H2O [cytosol] + Phosphatidylethanolamine (dihexadecanoyl, n-C16:0) [cytosol] => ADP [cytosol] + H+ [cytosol] + Phosphatidylethanolamine (dihexadecanoyl, n-C16:0) [periplasm] + Phosphate [cytosol]
   Genes: GLKHGKOO_00933 or GLKHGKOO_02207

219. Phosphatidylethanolamine transport via ABC system (n-C16:1, periplasm)
   ATP [cytosol] + H2O [cytosol] + Phosphatidylethanolamine (dihexadec-9enoyl, n-C16:1) [cytosol] => ADP [cytosol] + H+ [cytosol] + Phosphatidylethanolamine (dihexadec-9enoyl, n-C16:1) [periplasm] + Phosphate [cytosol]
   Genes: GLKHGKOO_00933 or GLKHGKOO_02207

220. Phosphatidylethanolamine transport via ABC system (n-C18:0, periplasm)
   ATP [cytosol] + H2O [cytosol] + Phosphatidylethanolamine (dioctadecanoyl, n-C18:0) [cytosol] => ADP [cytosol] + H+ [cytosol] + Phosphatidylethanolamine (dioctadecanoyl, n-C18:0) [periplasm] + Phosphate [cytosol]
   Genes: GLKHGKOO_00933 or GLKHGKOO_02207

221. Phosphatidylethanolamine transport via ABC system (n-C18:1, periplasm)
   ATP [cytosol] + H2O [cytosol] + Phosphatidylethanolamine (dioctadec-11-enoyl, n-C18:1) [cytosol] => ADP [cytosol] + H+ [cytosol] + Phosphatidylethanolamine (dioctadec-11-enoyl, n-C18:1) [periplasm] + Phosphate [cytosol]
   Genes: GLKHGKOO_00933 or GLKHGKOO_02207

222. Phosphoenolpyruvate phosphate antiporter periplasm
   Phosphoenolpyruvate [periplasm] + Phosphate [cytosol] => Phosphoenolpyruvate [cytosol] + Phosphate [periplasm]

223. N-Acetyl-D-glucosamine transport via PEP:Pyr PTS  (periplasm)
   N-Acetyl-D-glucosamine [periplasm] + Phosphoenolpyruvate [cytosol] => N-Acetyl-D-glucosamine 6-phosphate [cytosol] + Pyruvate [cytosol]
   Genes: (GLKHGKOO_03542 and GLKHGKOO_03543) or (GLKHGKOO_03543 and GLKHGKOO_03931) or (GLKHGKOO_00778 and GLKHGKOO_03541 and GLKHGKOO_03543) or (GLKHGKOO_00778 and GLKHGKOO_03541 and GLKHGKOO_03542 and GLKHGKOO_03543)

224. N-acetyl-D-mannosamine transport via PTS  (periplasm)
   N-Acetyl-D-mannosamine [periplasm] + Phosphoenolpyruvate [cytosol] => N-Acetyl-D-mannosamine 6-phosphate [cytosol] + Pyruvate [cytosol]
   Genes: GLKHGKOO_03543 or (GLKHGKOO_03267 and GLKHGKOO_03268 and GLKHGKOO_03269 and GLKHGKOO_03542 and GLKHGKOO_03543)

225. N-acetylmuramate transport via PEP:Pyr PTS (periplasm)
   N-Acetylmuramate [periplasm] + Phosphoenolpyruvate [cytosol] => N-acetylmuramate 6-phosphate [cytosol] + Pyruvate [cytosol]
   Genes: GLKHGKOO_03541 and GLKHGKOO_03542 and GLKHGKOO_03543

226. Arbutin transport via PEP:Pyr PTS (periplasm)
   Arbutin [periplasm] + Phosphoenolpyruvate [cytosol] => Arbutin 6-phosphate [cytosol] + Pyruvate [cytosol]
   Genes: (GLKHGKOO_00559 and GLKHGKOO_03542 and GLKHGKOO_03543) or (GLKHGKOO_00560 and GLKHGKOO_03542 and GLKHGKOO_03543) or (GLKHGKOO_01294 and GLKHGKOO_03542 and GLKHGKOO_03543)

227. L-ascorbate transport via PEP:Pyr PTS (periplasm)
   L-Ascorbate [periplasm] + Phosphoenolpyruvate [cytosol] => L-ascorbate-6-phosphate [cytosol] + Pyruvate [cytosol]
   Genes: (GLKHGKOO_03542 and GLKHGKOO_03543 and GLKHGKOO_04007 and GLKHGKOO_04008) or (GLKHGKOO_03542 and GLKHGKOO_03543 and GLKHGKOO_04007 and GLKHGKOO_04008 and GLKHGKOO_04009)

228. Cellobiose transport via PEPPyr PTS
   Cellobiose [extracellular space] + Phosphoenolpyruvate [cytosol] => 6-Phospho-beta-D-glucosyl-(1,4)-D-glucose [cytosol] + Pyruvate [cytosol]
   Genes: GLKHGKOO_03572 or (GLKHGKOO_02387 and GLKHGKOO_04153) or (GLKHGKOO_02947 and GLKHGKOO_03572) or (GLKHGKOO_00075 and GLKHGKOO_00454 and GLKHGKOO_02387) or (GLKHGKOO_00075 and GLKHGKOO_02387 and GLKHGKOO_03505) or (GLKHGKOO_00560 and GLKHGKOO_03542 and GLKHGKOO_03543) or (GLKHGKOO_00075 and GLKHGKOO_02387 and GLKHGKOO_02950 and GLKHGKOO_03505) or (GLKHGKOO_00681 and GLKHGKOO_00682 and GLKHGKOO_00683 and GLKHGKOO_03542 and GLKHGKOO_03543)

229. Chitobiose transport via PEP:Pyr PTS (periplasm)
   N,N'-diacetylchitobiose [periplasm] + Phosphoenolpyruvate [cytosol] => Diacetylchitobiose-6-phosphate [cytosol] + Pyruvate [cytosol]
   Genes: GLKHGKOO_03542 or (GLKHGKOO_00681 and GLKHGKOO_00682 and GLKHGKOO_00683 and GLKHGKOO_03542 and GLKHGKOO_03543)

230. Fructose transport via PEP:Pyr PTS (f6p generating) (periplasm)
   D-Fructose [periplasm] + Phosphoenolpyruvate [cytosol] => D-Fructose 6-phosphate [cytosol] + Pyruvate [cytosol]
   Genes: GLKHGKOO_03543 or (GLKHGKOO_03267 and GLKHGKOO_03268 and GLKHGKOO_03269 and GLKHGKOO_03542 and GLKHGKOO_03543)

231. D-fructose transport via PEP:Pyr PTS (periplasm)
   D-Fructose [periplasm] + Phosphoenolpyruvate [cytosol] => D-Fructose 1-phosphate [cytosol] + Pyruvate [cytosol]
   Genes: GLKHGKOO_00467 or GLKHGKOO_03543 or (GLKHGKOO_01271 and GLKHGKOO_01273 and GLKHGKOO_03542 and GLKHGKOO_03543)

232. Galactitol transport via PEP:Pyr PTS (periplasm)
   Galactitol [periplasm] + Phosphoenolpyruvate [cytosol] => Galactitol 1-phosphate [cytosol] + Pyruvate [cytosol]
   Genes: GLKHGKOO_03542 and GLKHGKOO_03543

233. D-glucosamine transport via PEP:Pyr PTS (periplasm)
   D-Glucosamine [periplasm] + Phosphoenolpyruvate [cytosol] => D-Glucosamine 6-phosphate [cytosol] + Pyruvate [cytosol]
   Genes: GLKHGKOO_03543 or (GLKHGKOO_03267 and GLKHGKOO_03268 and GLKHGKOO_03269 and GLKHGKOO_03542 and GLKHGKOO_03543)

234. D-glucose transport via PEP:Pyr PTS (periplasm)
   D-Glucose [periplasm] + Phosphoenolpyruvate [cytosol] => D-Glucose 6-phosphate [cytosol] + Pyruvate [cytosol]
   Genes: GLKHGKOO_03543 or (GLKHGKOO_03541 and GLKHGKOO_03543) or (GLKHGKOO_00778 and GLKHGKOO_03541 and GLKHGKOO_03543) or (GLKHGKOO_03541 and GLKHGKOO_03542 and GLKHGKOO_03543) or (GLKHGKOO_00778 and GLKHGKOO_03541 and GLKHGKOO_03542 and GLKHGKOO_03543) or (GLKHGKOO_01615 and GLKHGKOO_03541 and GLKHGKOO_03542 and GLKHGKOO_03543) or (GLKHGKOO_03267 and GLKHGKOO_03268 and GLKHGKOO_03269 and GLKHGKOO_03542 and GLKHGKOO_03543)

235. Maltose transport via PEP:Pyr PTS (periplasm)
   Maltose [periplasm] + Phosphoenolpyruvate [cytosol] => Maltose 6'-phosphate [cytosol] + Pyruvate [cytosol]
   Genes: (GLKHGKOO_03541 and GLKHGKOO_03543) or (GLKHGKOO_03541 and GLKHGKOO_03542 and GLKHGKOO_03543) or (GLKHGKOO_01615 and GLKHGKOO_03541 and GLKHGKOO_03542 and GLKHGKOO_03543)

236. 2-O-alpha-mannosyl-D-glycerate transport via PEP:Pyr PTS (periplasm)
   2(alpha-D-Mannosyl)-D-glycerate [periplasm] + Phosphoenolpyruvate [cytosol] => 2(alpha-D-Mannosyl-6-phosphate)-D-glycerate [cytosol] + Pyruvate [cytosol]
   Genes: GLKHGKOO_03542 and GLKHGKOO_03543 and GLKHGKOO_03969

237. D-mannose transport via PEP:Pyr PTS (periplasm)
   D-Mannose [periplasm] + Phosphoenolpyruvate [cytosol] => D-Mannose 6-phosphate [cytosol] + Pyruvate [cytosol]
   Genes: GLKHGKOO_03543 or (GLKHGKOO_03267 and GLKHGKOO_03268 and GLKHGKOO_03269 and GLKHGKOO_03542 and GLKHGKOO_03543)

238. Mannitol transport via PEP:Pyr PTS (periplasm)
   D-Mannitol [periplasm] + Phosphoenolpyruvate [cytosol] => D-Mannitol 1-phosphate [cytosol] + Pyruvate [cytosol]
   Genes: GLKHGKOO_03543 or (GLKHGKOO_01183 and GLKHGKOO_03542 and GLKHGKOO_03543) or (GLKHGKOO_02866 and GLKHGKOO_03542 and GLKHGKOO_03543) or (GLKHGKOO_00572 and GLKHGKOO_00573 and GLKHGKOO_00574 and GLKHGKOO_03542 and GLKHGKOO_03543)

239. D-sorbitol transport via PEP:Pyr PTS (periplasm)
   Phosphoenolpyruvate [cytosol] + D-Sorbitol [periplasm] => Pyruvate [cytosol] + D-Sorbitol 6-phosphate [cytosol]
   Genes: GLKHGKOO_00572 and GLKHGKOO_00573 and GLKHGKOO_00574 and GLKHGKOO_03542 and GLKHGKOO_03543

240. Sucrose transport via PEP:Pyr  (periplasm)
   Phosphoenolpyruvate [cytosol] + Sucrose [periplasm] => Pyruvate [cytosol] + Sucrose 6-phosphate [cytosol]
   Genes: GLKHGKOO_03541 and GLKHGKOO_03542 and GLKHGKOO_03543

241. D Tagatose transport via PEPPyr PTS periplasm
   Phosphoenolpyruvate [cytosol] + D-Tagatose [periplasm] => Pyruvate [cytosol] + D-Tagatose-1-phosphate [cytosol]
   Genes: GLKHGKOO_03542

242. Trehalose transport via PEP:Pyr PTS (periplasm), EC 2.7.1.69
   Phosphoenolpyruvate [cytosol] + Trehalose [periplasm] => Pyruvate [cytosol] + Alpha,alpha'-Trehalose 6-phosphate [cytosol]
   Genes: GLKHGKOO_02973 or (GLKHGKOO_02752 and GLKHGKOO_03541 and GLKHGKOO_03543) or (GLKHGKOO_03541 and GLKHGKOO_03542 and GLKHGKOO_03543) or (GLKHGKOO_02752 and GLKHGKOO_03541 and GLKHGKOO_03542 and GLKHGKOO_03543)

243. Phosphatidylglycerol transport via ABC system (n-C12:0, periplasm)
   ATP [cytosol] + H2O [cytosol] + Phosphatidylglycerol (didodecanoyl, n-C12:0) [cytosol] => ADP [cytosol] + H+ [cytosol] + Phosphatidylglycerol (didodecanoyl, n-C12:0) [periplasm] + Phosphate [cytosol]
   Genes: GLKHGKOO_00933 or GLKHGKOO_02207

244. Phosphatidylglycerol transport via ABC system (n-C14:0, periplasm)
   ATP [cytosol] + H2O [cytosol] + Phosphatidylglycerol (ditetradecanoyl, n-C14:0) [cytosol] => ADP [cytosol] + H+ [cytosol] + Phosphatidylglycerol (ditetradecanoyl, n-C14:0) [periplasm] + Phosphate [cytosol]
   Genes: GLKHGKOO_00933 or GLKHGKOO_02207

245. Phosphatidylglycerol transport via ABC system (n-C14:1, periplasm)
   ATP [cytosol] + H2O [cytosol] + Phosphatidylglycerol (ditetradec-7-enoyl, n-C14:1) [cytosol] => ADP [cytosol] + H+ [cytosol] + Phosphatidylglycerol (ditetradec-7-enoyl, n-C14:1) [periplasm] + Phosphate [cytosol]
   Genes: GLKHGKOO_00933 or GLKHGKOO_02207

246. Phosphatidylglycerol transport via ABC system (n-C16:0, periplasm)
   ATP [cytosol] + H2O [cytosol] + Phosphatidylglycerol (dihexadecanoyl, n-C16:0) [cytosol] => ADP [cytosol] + H+ [cytosol] + Phosphatidylglycerol (dihexadecanoyl, n-C16:0) [periplasm] + Phosphate [cytosol]
   Genes: GLKHGKOO_00933 or GLKHGKOO_02207

247. Phosphatidylglycerol transport via ABC system (n-C16:1, periplasm)
   ATP [cytosol] + H2O [cytosol] + Phosphatidylglycerol (dihexadec-9-enoyl, n-C16:1) [cytosol] => ADP [cytosol] + H+ [cytosol] + Phosphatidylglycerol (dihexadec-9-enoyl, n-C16:1) [periplasm] + Phosphate [cytosol]
   Genes: GLKHGKOO_00933 or GLKHGKOO_02207

248. Phosphatidylglycerol transport via ABC system (n-C18:0, periplasm)
   ATP [cytosol] + H2O [cytosol] + Phosphatidylglycerol (dioctadecanoyl, n-C18:0) [cytosol] => ADP [cytosol] + H+ [cytosol] + Phosphatidylglycerol (dioctadecanoyl, n-C18:0) [periplasm] + Phosphate [cytosol]
   Genes: GLKHGKOO_00933 or GLKHGKOO_02207

249. Phosphatidylglycerol transport via ABC system (n-C18:1, periplasm)
   ATP [cytosol] + H2O [cytosol] + Phosphatidylglycerol (dioctadec-11-enoyl, n-C18:1) [cytosol] => ADP [cytosol] + H+ [cytosol] + Phosphatidylglycerol (dioctadec-11-enoyl, n-C18:1) [periplasm] + Phosphate [cytosol]
   Genes: GLKHGKOO_00933 or GLKHGKOO_02207

250. Phosphatidylglycerophosphate transport via ABC system (n-C12:0, periplasm)
   ATP [cytosol] + H2O [cytosol] + Phosphatidylglycerophosphate (didodecanoyl, n-C12:0) [cytosol] => ADP [cytosol] + H+ [cytosol] + Phosphatidylglycerophosphate (didodecanoyl, n-C12:0) [periplasm] + Phosphate [cytosol]
   Genes: GLKHGKOO_00933 or GLKHGKOO_02207

251. Phosphatidylglycerophosphate transport via ABC system (n-C14:0, periplasm)
   ATP [cytosol] + H2O [cytosol] + Phosphatidylglycerophosphate (ditetradecanoyl, n-C14:0) [cytosol] => ADP [cytosol] + H+ [cytosol] + Phosphatidylglycerophosphate (ditetradecanoyl, n-C14:0) [periplasm] + Phosphate [cytosol]
   Genes: GLKHGKOO_00933 or GLKHGKOO_02207

252. Phosphatidylglycerophosphate transport via ABC system (n-C14:1, periplasm)
   ATP [cytosol] + H2O [cytosol] + Phosphatidylglycerophosphate (ditetradec-7-enoyl, n-C14:1) [cytosol] => ADP [cytosol] + H+ [cytosol] + Phosphatidylglycerophosphate (ditetradec-7-enoyl, n-C14:1) [periplasm] + Phosphate [cytosol]
   Genes: GLKHGKOO_00933 or GLKHGKOO_02207

253. Phosphatidylglycerophosphate transport via ABC system (n-C16:0, periplasm)
   ATP [cytosol] + H2O [cytosol] + Phosphatidylglycerophosphate (dihexadecanoyl, n-C16:0) [cytosol] => ADP [cytosol] + H+ [cytosol] + Phosphatidylglycerophosphate (dihexadecanoyl, n-C16:0) [periplasm] + Phosphate [cytosol]
   Genes: GLKHGKOO_00933 or GLKHGKOO_02207

254. Phosphatidylglycerophosphate transport via ABC system (n-C16:1, periplasm)
   ATP [cytosol] + H2O [cytosol] + Phosphatidylglycerophosphate (dihexadec-9-enoyl, n-C16:1) [cytosol] => ADP [cytosol] + H+ [cytosol] + Phosphatidylglycerophosphate (dihexadec-9-enoyl, n-C16:1) [periplasm] + Phosphate [cytosol]
   Genes: GLKHGKOO_00933 or GLKHGKOO_02207

255. Phosphatidylglycerophosphate transport via ABC system (n-C18:0, periplasm)
   ATP [cytosol] + H2O [cytosol] + Phosphatidylglycerophosphate (dioctadecanoyl, n-C18:0) [cytosol] => ADP [cytosol] + H+ [cytosol] + Phosphatidylglycerophosphate (dioctadecanoyl, n-C18:0) [periplasm] + Phosphate [cytosol]
   Genes: GLKHGKOO_00933 or GLKHGKOO_02207

Subsystem: Transport, Inner Membrane